Purine catabolism in Shigella flexneri K 304
Subsystem of AGORA2 Shigella flexneri K 304, a genome-scale metabolic model of Shigella flexneri K 304, version 2.01. It holds 10 reactions and 12 genes.

reaction | equation | compartment | EC | gene rule | PMID
5aizc decarboxylase | 5-amino-1-(5-phospho-D-ribosyl)imidazole-4-carboxylate + H+ → 5-amino-1-(5-phospho-D-ribosyl)imidazole + CO2 | cytosol | 4.1.1.21 | (SFK304_RS02925 and SFK304_RS02930) or SFK304_RS02925 or SFK304_RS02930 | -
Adenosine Deaminase | Adenosine + H2O + H+ → Inosine + Ammonium | cytosol | 3.5.4.4 | SFK304_RS10975 | -
Purine-Nucleoside Phosphorylase (Inosine) | Inosine + phosphate ⇌ Hypoxanthine + alpha-D-Ribose 1-phosphate | cytosol | 2.4.2.1, 2.4.2.15 | SFK304_RS00440 | -
Purine-Nucleoside Phosphorylase (Deoxyinosine) | Deoxyinosine + phosphate ⇌ 2-Deoxy-D-ribose 1-phosphate + Hypoxanthine | cytosol | 2.4.2.1, 2.4.2.4 | SFK304_RS00440 | -
Purine-Nucleoside Phosphorylase (Deoxyadenosine) | 2-deoxyadenosine + phosphate ⇌ 2-Deoxy-D-ribose 1-phosphate + Adenine | cytosol | 2.4.2.1 | SFK304_RS00440 | -
Purine-Nucleoside Phosphorylase (Deoxyguanosine) | Deoxyguanosine + phosphate ⇌ 2-Deoxy-D-ribose 1-phosphate + Guanine | cytosol | 2.4.2.1, 2.4.2.4 | SFK304_RS00440 | -
Purine-Nucleoside Phosphorylase (Guanosine) | Guanosine + phosphate ⇌ Guanine + alpha-D-Ribose 1-phosphate | cytosol | 2.4.2.1, 2.4.2.15 | SFK304_RS00440 | -
adenosine hydrolase | Adenosine + H2O → Adenine + D-ribose | cytosol | 3.2.2.8 | SFK304_RS00690 or SFK304_RS14280 | -
Xanthine phosphoribosyltransferase, reversible | Diphosphate + Xanthosine 5-phosphate ⇌ 5-Phospho-alpha-D-ribose 1-diphosphate + Xanthine | cytosol | 2.4.2.22, 2.4.2.8 | SFK304_RS01190 or SFK304_RS01985 | -
Xanthine:NAD+ Oxidoreductase | H2O + NAD+ + Xanthine → H+ + NADH + Urate | cytosol | 1.17.1.4 | (SFK304_RS17700 or SFK304_RS17695) and SFK304_RS17710 and SFK304_RS17705 | -

Genes: SFK304_RS02925, SFK304_RS02930, SFK304_RS10975, SFK304_RS00690, SFK304_RS14280, SFK304_RS00440, SFK304_RS01190, SFK304_RS01985, SFK304_RS17700, SFK304_RS17695, SFK304_RS17710, SFK304_RS17705